One subsystem of iJV803_M_album_BG8_GEM_R_full_version_updated (bgreen0202/Biol499), a genome-scale metabolic model of an organism or community that the file does not name: 3 reactions and 5 genes.
The model file names no subsystems; reactions are grouped by the subsystem or pathway that their identifiers have in BiGG, VMH, KEGG or MetaCyc, so a group may be only a fragment of its pathway.

1. (S)-3-Hydroxybutanoyl-CoA:NAD+ oxidoreductase, EC 1.1.1.211, 1.1.1.35
   NAD-c + 3-Hydroxybutyryl-CoA-c ⇌ H-e + NADH-c + Acetoacetyl-CoA-c  (cytosol)
   Genes: (Malb_1471 and Malb_1471) or Malb_1471

2. Acetyl-CoA:acetyl-CoA C-acetyltransferase, EC 2.3.1.9
   2 Acetyl-CoA-c ⇌ CoA-c + Acetoacetyl-CoA-c  (cytosol)
   Genes: Malb_1489 or Malb_1489

3. primary_alcohol:NAD+ oxidoreductase, EC 1.1.1.1, 1.1.1.71
   NAD-c + 1-Alcohol-c ⇌ H-e + NADH-c + RCHO-c  (cytosol)
   Genes: Malb_1011 or Malb_1345 or Malb_1567

Genes: Malb_1471, Malb_1489, Malb_1011, Malb_1345, Malb_1567

Subsystem: Fatty Acid Degradation